Lactobacillus buchneri NRRL B-30929 (Tjmoutinho/Lactobacillus): Geraniol degradation
Organism: Lentilactobacillus buchneri NRRL B-30929
4 reactions and 4 genes.
The model file names no subsystems; reactions are grouped by the subsystem or pathway that their identifiers have in BiGG, VMH, KEGG or MetaCyc, so a group may be only a fragment of its pathway.

1. rxn07875 (rxn07875_c), EC 1.2.1.-, 1.2.1.86
   H2O + NAD + Geranial ⇌ NADH + 2 H+ + Geranic acid  (cytosol)
   Genes: 511437_._3_._peg_._2076

2. rxn07876 (rxn07876_c), EC 1.2.1.-
   H2O + NAD + (R)-(+)-Citronellal ⇌ NADH + 2 H+ + Citronellate  (cytosol)
   Genes: 511437_._3_._peg_._2076

3. rxn07885 (rxn07885_c), EC 1.2.1.-
   H2O + NAD + (S)-(-)-Citronellal ⇌ NADH + 2 H+ + Citronellate  (cytosol)
   Genes: 511437_._3_._peg_._2076

4. 3-hydroxy-5-methylhex-4-enoyl-CoA:NAD+ oxidoreductase (rxn07883_c), EC 1.1.1.35
   NAD + 3-Hydroxy-5-methylhex-4-enoyl-CoA ⇌ NADH + H+ + 5-Methyl-3-oxo-4-hexenoyl-CoA  (cytosol)
   Genes: 511437_._3_._peg_._131 or 511437_._3_._peg_._181 or 511437_._3_._peg_._2391

Genes: 511437_._3_._peg_._2076, 511437_._3_._peg_._131, 511437_._3_._peg_._181, 511437_._3_._peg_._2391